One subsystem of model (cdalldorf/coralme), a genome-scale metabolic model of an organism or community that the file does not name: 5 reactions and 5 genes.
The model file names no subsystems; reactions are grouped by the subsystem or pathway that their identifiers have in BiGG, VMH, KEGG or MetaCyc, so a group may be only a fragment of its pathway.

- 3 Hydroxyphenylacetic acid [periplasm] + H+ [periplasm] -> 3 Hydroxyphenylacetic acid [cytosol] + H+ [cytosol]. HPA permease, encoded by G_PA14_10600.
- 3 Hydroxyphenylacetic acid + FADH2 + O2 -> 3-4-Dihydroxyphenylacetate + FAD + H2O + H+ in the cytosol. HPA monooxygenase (EC 1.14.13.3, 1.14.14.9, 1.5.1.36), encoded by G_PA14_10990 and G_PA14_11000.
- Phenylacetic acid [extracellular space] <-> Phenylacetic acid [periplasm]. Phenylacetic acid transport via outer membrane porin, encoded by G_PA14_10440.
- 4-Hydroxyphenylacetaldehyde + H2O + NAD+ -> 4-Hydroxyphenylacetate + 2 H+ + NADH in the cytosol. Aldehyde dehydrogenase  4 hydroxyphenylacetaldehyde  NAD (EC 1.2.1.53), no gene assigned.
- 5-Carboxy-2-oxohept-3-enedioate + H+ -> 2-Hydroxyhepta-2-4-dienedioate + CO2 in the cytosol. OPET decarboxylase (EC 4.1.1.68, 5.3.3.-), encoded by G_PA14_10640.

Genes: G_PA14_10600, G_PA14_10990, G_PA14_11000, G_PA14_10440, G_PA14_10640

Subsystem: Aromatic Acid Breakdown